One subsystem of output (mishakula-group/BioEMMA_article), a genome-scale metabolic model of an organism or community that the file does not name: 8 reactions and 3 genes.

1. glutathione gamma-glutamylaminopeptidase, EC 3.4.19.13
   H2O + GSH → L-Glutamate + Cys-Gly  (cytosol)
   Genes: GJPNBCKF_03960

2. L-Cysteine hydrogen-sulfide-lyase (deaminating; pyruvate-forming), EC 4.4.1.13, 4.4.1.6, 4.4.1.8
   H2O + L-Cysteine → H+ + Pyruvate + NH3 + H2S  (cytosol)
   Genes: GJPNBCKF_03240 or GJPNBCKF_03516

3. L-Cystine L-Cysteine-lyase (deaminating), EC 4.4.1.13, 4.4.1.6, 4.4.1.8
   H2O + L-Cystine ⇌ Pyruvate + NH3 + Thiocysteine  (cytosol)
   Genes: GJPNBCKF_03240 or GJPNBCKF_03516

4. Cystathionine L-homocysteine-lyase (deaminating), EC 4.4.1.13, 4.4.1.6, 4.4.1.8
   H2O + Cystathionine → Pyruvate + NH3 + Homocysteine  (cytosol)
   Genes: GJPNBCKF_03240 or GJPNBCKF_03516

5. Selenocystathionine L-homocysteine-lyase (deaminating), EC 4.4.1.13, 4.4.1.6, 4.4.1.8
   H2O + Selenocystathionine → Pyruvate + NH3 + Selenohomocysteine  (cytosol)
   Genes: GJPNBCKF_03240 or GJPNBCKF_03516

6. S-Alkyl-L-cysteine alkylthiol-lyase (deaminating), EC 4.4.1.13, 4.4.1.6, 4.4.1.8
   H2O + H+ + S-Alkyl-L-cysteine → Pyruvate + NH3 + Alkyl thiol  (cytosol)
   Genes: GJPNBCKF_03240 or GJPNBCKF_03516

7. RS-CH2-CH(NH3+)COO- thiol-lyase (deaminating), EC 4.4.1.13, 4.4.1.6, 4.4.1.8
   H2O + H+ + S-Aryl-L-cysteine → Pyruvate + NH3 + RSH  (cytosol)
   Genes: GJPNBCKF_03240 or GJPNBCKF_03516

8. L-cystathionine L-homocysteine-lyase (deaminating; pyruvate-forming), EC 4.4.1.13, 4.4.1.6, 4.4.1.8
   H2O + (2R)-2-azaniumyl-4-{[(2R)-2-azaniumyl-2-carboxylatoethyl]sulfanyl}butanoate → Pyruvate + NH3 + Homocysteine  (cytosol)
   Genes: GJPNBCKF_03240 or GJPNBCKF_03516

Genes: GJPNBCKF_03960, GJPNBCKF_03240, GJPNBCKF_03516

Subsystem: felinine and 3-methyl-3-sulfanylbutan-1-ol biosynthesis